AGORA2 Staphylococcus aureus subsp aureus JH9: Alanine and aspartate metabolism
Organism: Staphylococcus aureus subsp aureus JH9
8 reactions and 9 genes.

- L-alanine + H2O + NAD+ -> H+ + NADH + Ammonium + Pyruvate in the cytosol. L-alanine dehydrogenase (EC 1.4.1.1), encoded by 359786.13.1585.peg or 359786.13.1866.peg.
- L-alanine <-> D-alanine in the cytosol. Alanine Racemase (EC 5.1.1.1), encoded by 359786.13.2224.peg.
- 2 D-alanine + ATP -> ADP + D-Alanyl-D-alanine + H+ + phosphate in the cytosol. D-alanine--D-alanine ligase (EC 6.3.2.4), no gene assigned.
- N(omega)-(L-Arginino)succinate <-> L-arginine + Fumarate in the cytosol. Argininosuccinate Lyase (EC 4.3.2.1), encoded by 359786.13.1029_26.peg or 359786.13.2077_25.peg.
- L-aspartate + ATP + L-citrulline -> AMP + N(omega)-(L-Arginino)succinate + H+ + Diphosphate in the cytosol. Argininosuccinate Synthase (EC 6.3.4.5), encoded by 359786.13.1030_23.peg.
- L-aspartate + ATP + L-glutamine + H2O -> AMP + L-asparagine + L-glutamate + H+ + Diphosphate in the cytosol. Asparagine Synthase (Glutamine-Hydrolysing) (EC 6.3.5.4), no gene assigned.
- L-asparagine + H2O -> L-aspartate + Ammonium in the cytosol. L-Asparagine Amidohydrolase / Cyanoamino Acid Metabolism / Nitrogen Metabolism Ec:3.5.1.1 Ec:3.5.1.38, encoded by 359786.13.1624_15.peg.
- 2-Oxoglutarate + L-aspartate <-> L-glutamate + Oxaloacetate in the cytosol. Aspartate Transaminase (EC 2.6.1.1), encoded by 359786.13.134.peg or 359786.13.2107.peg.